AGORA 1.03 Dialister invisus DSM 15470: CoA synthesis
Organism: Dialister invisus DSM 15470
10 reactions and 8 genes.

1. acyl-carrier protein synthase (ACPS1), EC 2.7.8.7
   apoprotein + CoA -> acyl carrier protein + H+ + adenosine 3,5-bismonophosphate(4-)  (cytosol)
   Genes: g.2571.peg.1515

2. Pantothenate Kinase (PNTK), EC 2.7.1.33
   ATP + (R)-Pantothenate -> D-4-Phosphopantothenate + ADP + H+  (cytosol)
   Genes: 592028.3.peg.508

3. Phosphopantothenate-Cysteine Ligase (PPNCL3), EC 6.3.2, 6.3.2.5
   D-4-Phosphopantothenate + ATP + L-cysteine -> N-((R)-4-Phosphopantothenoyl)-L-cysteine + AMP + H+ + Diphosphate  (cytosol)
   Genes: 592028.3.peg.202

4. Phosphopantothenoylcysteine Decarboxylase (PPCDC), EC 4.1.1.36
   N-((R)-4-Phosphopantothenoyl)-L-cysteine + H+ -> CO2 + Pantetheine 4-phosphate  (cytosol)
   Genes: 592028.3.peg.202

5. Phosphopantetheine Adenylyltransferase (Ec 2.7.7.3) (PTPAT)
   ATP + H+ + Pantetheine 4-phosphate -> Dephospho-CoA + Diphosphate  (cytosol)
   Genes: 592028.3.peg.842

6. Dephospho Coenzyme A Kinase (DPCOAK), EC 2.7.1.24
   ATP + Dephospho-CoA -> ADP + CoA + H+  (cytosol)
   Genes: 592028.3.peg.414

7. (R)-4-Phosphopantothenate:L-Cysteine Ligase Ec:6.3.2.5 (r0671)
   D-4-Phosphopantothenate + CTP + L-cysteine -> N-((R)-4-Phosphopantothenoyl)-L-cysteine + CMP + H+ + Diphosphate  (cytosol)
   Genes: g.2571.peg.1926

8. 2 dehydropantoate formaldehyde lyase 3 methyl 2 oxobutanoate forming (2DHPL)
   2-Dehydropantoate <-> 3-methyl-2-oxobutanoate + formaldehyde  (cytosol)
   Genes: g.2571.peg.1853

9. 3-methyl-2-oxobutanoate hydroxymethyltransferase (MOHMT), EC 2.1.2.11
   3-methyl-2-oxobutanoate + H2O + 5,10-Methylenetetrahydrofolate -> 2-Dehydropantoate + 5,6,7,8-Tetrahydrofolate  (cytosol)
   Genes: g.2571.peg.1853

10. 2 dehydropantoate 2 reductase (DPRr)
   2-Dehydropantoate + H+ + NADPH <-> NADP+ + (R)-Pantoate  (cytosol)
   Genes: 592028.3.peg.1562

Genes: g.2571.peg.1853, g.2571.peg.1515, 592028.3.peg.414, 592028.3.peg.1562, 592028.3.peg.508, 592028.3.peg.202, 592028.3.peg.842, g.2571.peg.1926